Fatty acid synthesis in Escherichia coli KTE66
Subsystem of AGORA2 Escherichia coli KTE66, a genome-scale metabolic model of Escherichia coli KTE66, version 2.01. It holds 132 reactions and 15 genes.

- 10-methyl-trans-undec-2-enoyl-ACP + H+ + NADH → 10-methyl-undecanoyl-ACP + NAD+ in the cytosol. 10-methyl-trans-undec-2-enoyl-ACPNAD+ oxidoreductase (A-specific) (EC 1.3.1.9), encoded by A1U5_RS15605. MetaNetX MNXR27722.
- 10-methyl-undecanoyl-ACP + H+ + Malonyl-[acyl-carrier protein] → 12-methyl-3-oxo-tridecanoyl-ACP + acyl carrier protein + CO2 in the cytosol. 10-methyl-undecanoyl-ACPmalonyl-[acyl-carrier-protein] C-acyltransferase (decarboxylating) (EC 2.3.1.41), encoded by A1U5_RS16475 and A1U5_RS16495. MetaNetX MNXR47572.
- 12-methyl-3-oxo-tridecanoyl-ACP + H+ + NADPH ⇌ 12-methyl-3-hydroxy-tridecanoyl-ACP + NADP+ in the cytosol. 12-methyl-3-oxo-tridecanoyl-ACPNADP+ oxidoreductase (EC 1.1.1.100), encoded by A1U5_RS16485 or A1U5_RS21960. MetaNetX MNXR27700.
- acyl carrier protein + CO2 + H2O + Myristoyl-ACP (n-C14:0ACP) + 2 NADP+ → Dodecanoyl-ACP (n-C12:0ACP) + 3 H+ + Malonyl-[acyl-carrier protein] + 2 NADPH in the cytosol. Fatty-acyl-ACP synthase (n-C14:0ACP), reversed, no gene assigned. MetaNetX MNXR55397.
- Dodecanoyl-ACP (n-C12:0ACP) + H+ + Malonyl-[acyl-carrier protein] → 3-Oxotetradecanoyl-[acyl-carrier protein] + acyl carrier protein + CO2 in the cytosol. 3-oxoacyl-[acyl-carrier-protein] synthase (n-C14:0) (EC 2.3.1.41), encoded by (A1U5_RS16495 and A1U5_RS16475) or A1U5_RS10155. MetaNetX MNXR81382.
- 3-Oxotetradecanoyl-[acyl-carrier protein] + H+ + NADPH ⇌ (R)-3-Hydroxytetradecanoyl-[acyl-carrier protein] + NADP+ in the cytosol. 3-oxoacyl-[acyl-carrier-protein] reductase (n-C14:0) (EC 1.1.1.100), encoded by A1U5_RS21960 or A1U5_RS16485. MetaNetX MNXR68185.
- (R)-3-Hydroxytetradecanoyl-[acyl-carrier protein] → H2O + trans-Tetradec-2-enoyl-[acyl-carrier protein] in the cytosol. 3-hydroxyacyl-[acyl-carrier-protein] dehydratase (n-C14:0) (EC 4.2.1.59), no gene assigned. MetaNetX MNXR68170.
- H+ + NADH + trans-Tetradec-2-enoyl-[acyl-carrier protein] → Myristoyl-ACP (n-C14:0ACP) + NAD+ in the cytosol. enoyl-[acyl-carrier-protein] reductase (NADH) (n-C14:0) (EC 1.3.1.9), encoded by A1U5_RS15605. MetaNetX MNXR68773.
- H+ + Malonyl-[acyl-carrier protein] + Myristoyl-ACP (n-C14:0ACP) → 3-Oxohexadecanoyl-[acyl-carrier protein] + acyl carrier protein + CO2 in the cytosol. 3-oxoacyl-[acyl-carrier-protein] synthase (n-C16:0) (EC 2.3.1.41), encoded by (A1U5_RS16495 and A1U5_RS16475) or A1U5_RS10155. MetaNetX MNXR81383.
- 3-Oxohexadecanoyl-[acyl-carrier protein] + H+ + NADPH ⇌ R-3-hydroxypalmitoyl-[acyl-carrier protein] + NADP+ in the cytosol. 3-oxoacyl-[acyl-carrier-protein] reductase (n-C16:0) (EC 1.1.1.100), encoded by A1U5_RS16485 or A1U5_RS21960. MetaNetX MNXR68186.
- R-3-hydroxypalmitoyl-[acyl-carrier protein] → H2O + trans-Hexadec-2-enoyl-[acyl-carrier protein] in the cytosol. 3-hydroxyacyl-[acyl-carrier-protein] dehydratase (n-C16:0) (EC 4.2.1.59), no gene assigned. MetaNetX MNXR68172.
- H+ + NADH + trans-Hexadec-2-enoyl-[acyl-carrier protein] → NAD+ + Palmitoyl-ACP (n-C16:0ACP) in the cytosol. enoyl-[acyl-carrier-protein] reductase (NADH) (n-C16:0) (EC 1.3.1.9), encoded by A1U5_RS15605. MetaNetX MNXR74372.
- H+ + Malonyl-[acyl-carrier protein] + Palmitoyl-ACP (n-C16:0ACP) → 3-Oxooctadecanoyl-[acyl-carrier protein] + acyl carrier protein + CO2 in the cytosol. 3-oxoacyl-[acyl-carrier-protein] synthase (n-C18:0) (EC 2.3.1.41), encoded by A1U5_RS16495 and A1U5_RS16475. MetaNetX MNXR79893.
- 3-Oxooctadecanoyl-[acyl-carrier protein] + H+ + NADPH ⇌ (R)-3-Hydroxyoctadecanoyl-[acyl-carrier protein] + NADP+ in the cytosol. 3-oxoacyl-[acyl-carrier-protein] reductase (n-C18:0) (EC 1.1.1.100), encoded by A1U5_RS21960 or A1U5_RS16485. MetaNetX MNXR27735.
- (R)-3-Hydroxyoctadecanoyl-[acyl-carrier protein] → H2O + trans-octadec-2-enoyl-[acyl-carrier protein] in the cytosol. 3-hydroxyacyl-[acyl-carrier-protein] dehydratase (n-C18:0) (EC 4.2.1.59), no gene assigned. MetaNetX MNXR27736.
- H+ + NADH + trans-octadec-2-enoyl-[acyl-carrier protein] → NAD+ + Octadecanoyl-ACP (n-C18:0ACP) in the cytosol. enoyl-[acyl-carrier-protein] reductase (NADH) (n-C18:0) (EC 1.3.1.9), encoded by A1U5_RS15605. MetaNetX MNXR27738.
- H+ + Malonyl-[acyl-carrier protein] + Octanoyl-ACP (n-C8:0ACP) → 3-Oxodecanoyl-[acyl-carrier protein] + acyl carrier protein + CO2 in the cytosol. 3-oxoacyl-[acyl-carrier-protein] synthase (n-C10:0) (EC 2.3.1.41), encoded by (A1U5_RS16495 and A1U5_RS16475) or A1U5_RS10155. MetaNetX MNXR81380.
- 3-Oxodecanoyl-[acyl-carrier protein] + H+ + NADPH ⇌ (R)-3-Hydroxydecanoyl-[acyl-carrier protein] + NADP+ in the cytosol. 3-oxoacyl-[acyl-carrier-protein] reductase (n-C10:0) (EC 1.1.1.100), encoded by A1U5_RS21960 or A1U5_RS16485. MetaNetX MNXR68183.
- (R)-3-Hydroxydecanoyl-[acyl-carrier protein] → H2O + trans-Dec-2-enoyl-[acyl-carrier protein] in the cytosol. 3-hydroxyacyl-[acyl-carrier-protein] dehydratase (n-C10:0) (EC 4.2.1.59), no gene assigned. MetaNetX MNXR68167.
- H+ + NADH + trans-Dec-2-enoyl-[acyl-carrier protein] → Decanoyl-ACP (n-C10:0ACP) + NAD+ in the cytosol. enoyl-[acyl-carrier-protein] reductase (NADH) (n-C10:0) (EC 1.3.1.9), encoded by A1U5_RS15605. MetaNetX MNXR68768.
- Decanoyl-ACP (n-C10:0ACP) + H+ + Malonyl-[acyl-carrier protein] → 3-Oxododecanoyl-[acyl-carrier protein] + acyl carrier protein + CO2 in the cytosol. 3-oxoacyl-[acyl-carrier-protein] synthase (n-C12:0) (EC 2.3.1.41), encoded by (A1U5_RS16495 and A1U5_RS16475) or A1U5_RS10155. MetaNetX MNXR81381.
- 3-Oxododecanoyl-[acyl-carrier protein] + H+ + NADPH ⇌ (R)-3-Hydroxydodecanoyl-[acyl-carrier protein] + NADP+ in the cytosol. 3-oxoacyl-[acyl-carrier-protein] reductase (n-C12:0) (EC 1.1.1.100), encoded by A1U5_RS16485 or A1U5_RS21960. MetaNetX MNXR68184.
- (R)-3-Hydroxydodecanoyl-[acyl-carrier protein] → H2O + trans-Dodec-2-enoyl-[acyl-carrier protein] in the cytosol. 3-hydroxyacyl-[acyl-carrier-protein] dehydratase (n-C12:0) (EC 4.2.1.59), no gene assigned. MetaNetX MNXR68168.
- H+ + NADH + trans-Dodec-2-enoyl-[acyl-carrier protein] → Dodecanoyl-ACP (n-C12:0ACP) + NAD+ in the cytosol. enoyl-[acyl-carrier-protein] reductase (NADH) (n-C12:0) (EC 1.3.1.9), encoded by A1U5_RS15605. MetaNetX MNXR68770.
- 10-methyl-dodecanoyl-ACP + H+ + Malonyl-[acyl-carrier protein] → 12-methyl-3-oxo-tetra-decanoyl-ACP + acyl carrier protein + CO2 in the cytosol. 10-methyl-dodecanoyl-ACPmalonyl-[acyl-carrier-protein] C-acyltransferase (decarboxylating) (EC 2.3.1.41), encoded by A1U5_RS16475 and A1U5_RS16495. MetaNetX MNXR47558.
- 12-methyl-3-oxo-tetra-decanoyl-ACP + H+ + NADPH ⇌ 12-methyl-3-hydroxy-tetra-decanoyl-ACP + NADP+ in the cytosol. 12-methyl-3-oxo-tetra-decanoyl-ACPNADP+ oxidoreductase (EC 1.1.1.100), encoded by A1U5_RS21960 or A1U5_RS16485. MetaNetX MNXR27650.
- 12-methyl-3-hydroxy-tetra-decanoyl-ACP → 12-methyl-trans-tetra-dec-2-enoyl-ACP + H2O in the cytosol. 12-methyl-3-hydroxy-tetra-decanoyl-ACP hydro-lyase (EC 4.2.1.59), no gene assigned. MetaNetX MNXR27651.
- 12-methyl-trans-tetra-dec-2-enoyl-ACP + H+ + NADH → 12-methyl-tetra-decanoyl-ACP + NAD+ in the cytosol. 12-methyl-trans-tetra-dec-2-enoyl-ACPNAD+ oxidoreductase (A-specific) (EC 1.3.1.9), encoded by A1U5_RS15605. MetaNetX MNXR27711.
- 12-methyl-tetra-decanoyl-ACP + H+ + Malonyl-[acyl-carrier protein] → 14-methyl-3-oxo-hexa-decanoyl-ACP + acyl carrier protein + CO2 in the cytosol. 12-methyl-tetra-decanoyl-ACPmalonyl-[acyl-carrier-protein] C-acyltransferase (decarboxylating) (EC 2.3.1.41), encoded by A1U5_RS16495 and A1U5_RS16475. MetaNetX MNXR47559.
- 14-methyl-3-oxo-hexa-decanoyl-ACP + H+ + NADPH ⇌ 14-methyl-3-hydroxy-hexa-decanoyl-ACP + NADP+ in the cytosol. 14-methyl-3-oxo-hexa-decanoyl-ACPNADP+ oxidoreductase (EC 1.1.1.100), encoded by A1U5_RS16485 or A1U5_RS21960. MetaNetX MNXR27654.
- 14-methyl-3-hydroxy-hexa-decanoyl-ACP → 14-methyl-trans-hexa-dec-2-enoyl-ACP + H2O in the cytosol. 14-methyl-3-hydroxy-hexa-decanoyl-ACP hydro-lyase (EC 4.2.1.59), no gene assigned. MetaNetX MNXR27655.
- 14-methyl-trans-hexa-dec-2-enoyl-ACP + H+ + NADH → 14-methyl-hexa-decanoyl-ACP + NAD+ in the cytosol. 14-methyl-trans-hexa-dec-2-enoyl-ACPNAD+ oxidoreductase (A-specific) (EC 1.3.1.9), encoded by A1U5_RS15605. MetaNetX MNXR27712.
- 11-methyl-dodecanoyl-ACP + H+ + Malonyl-[acyl-carrier protein] → 13-methyl-3-oxo-tetra-decanoyl-ACP + acyl carrier protein + CO2 in the cytosol. 11-methyl-dodecanoyl-ACPmalonyl-[acyl-carrier-protein] C-acyltransferase (decarboxylating) (EC 2.3.1.41), encoded by A1U5_RS16475 and A1U5_RS16495. MetaNetX MNXR47565.
- 13-methyl-3-oxo-tetra-decanoyl-ACP + H+ + NADPH ⇌ 13-methyl-3-hydroxy-tetra-decanoyl-ACP + NADP+ in the cytosol. 13-methyl-3-oxo-tetra-decanoyl-ACPNADP+ oxidoreductase (EC 1.1.1.100), encoded by A1U5_RS21960 or A1U5_RS16485. MetaNetX MNXR27675.
- 13-methyl-3-hydroxy-tetra-decanoyl-ACP → 13-methyl-trans-tetra-dec-2-enoyl-ACP + H2O in the cytosol. 13-methyl-3-hydroxy-tetra-decanoyl-ACP hydro-lyase (EC 4.2.1.59), no gene assigned. MetaNetX MNXR27676.
- 13-methyl-trans-tetra-dec-2-enoyl-ACP + H+ + NADH → 13-methyl-tetra-decanoyl-ACP + NAD+ in the cytosol. 13-methyl-trans-tetra-dec-2-enoyl-ACPNAD+ oxidoreductase (A-specific) (EC 1.3.1.9), encoded by A1U5_RS15605. MetaNetX MNXR27717.
- 13-methyl-tetra-decanoyl-ACP + H+ + Malonyl-[acyl-carrier protein] → 15-methyl-3-oxo-hexa-decanoyl-ACP + acyl carrier protein + CO2 in the cytosol. 13-methyl-tetra-decanoyl-ACPmalonyl-[acyl-carrier-protein] C-acyltransferase (decarboxylating) (EC 2.3.1.41), encoded by A1U5_RS16495 and A1U5_RS16475. MetaNetX MNXR47566.
- 15-methyl-3-oxo-hexa-decanoyl-ACP + H+ + NADPH ⇌ 15-methyl-3-hydroxy-hexa-decanoyl-ACP + NADP+ in the cytosol. 15-methyl-3-oxo-hexa-decanoyl-ACPNADP+ oxidoreductase (EC 1.1.1.100), encoded by A1U5_RS21960 or A1U5_RS16485. MetaNetX MNXR27679.
- 15-methyl-3-hydroxy-hexa-decanoyl-ACP → 15-methyl-trans-hexa-dec-2-enoyl-ACP + H2O in the cytosol. 15-methyl-3-hydroxy-hexa-decanoyl-ACP hydro-lyase (EC 4.2.1.59), no gene assigned. MetaNetX MNXR27680.
- 15-methyl-trans-hexa-dec-2-enoyl-ACP + H+ + NADH → 15-methyl-hexa-decanoyl-ACP + NAD+ in the cytosol. 15-methyl-trans-hexa-dec-2-enoyl-ACPNAD+ oxidoreductase (A-specific) (EC 1.3.1.9), encoded by A1U5_RS15605. MetaNetX MNXR27718.
- 12-methyl-tridecanoyl-ACP + H+ + Malonyl-[acyl-carrier protein] → 14-methyl-3-oxo-pentadecanoyl-ACP + acyl carrier protein + CO2 in the cytosol. 12-methyl-tridecanoyl-ACPmalonyl-[acyl-carrier-protein] C-acyltransferase (decarboxylating) (EC 2.3.1.41), encoded by A1U5_RS16475 and A1U5_RS16495. MetaNetX MNXR47573.
- 14-methyl-3-oxo-pentadecanoyl-ACP + H+ + NADPH ⇌ 14-methyl-3-hydroxy-pentadecanoyl-ACP + NADP+ in the cytosol. 14-methyl-3-oxo-pentadecanoyl-ACPNADP+ oxidoreductase (EC 1.1.1.100), encoded by A1U5_RS16485 or A1U5_RS21960. MetaNetX MNXR27704.
- 2-methylpropionyl-ACP,isobutyryl-ACP + H+ + Malonyl-[acyl-carrier protein] → 4-methyl-3-oxo-pentanoyl-ACP + acyl carrier protein + CO2 in the cytosol. 2-methylpropionyl-ACPmalonyl-[acyl-carrier-protein] C-acyltransferase (decarboxylating) (EC 2.3.1.41), encoded by A1U5_RS16475 and A1U5_RS16495. MetaNetX MNXR47568.
- 4-methyl-3-oxo-pentanoyl-ACP + H+ + NADPH ⇌ 4-methyl-3-hydroxy-pentanoyl-ACP + NADP+ in the cytosol. 4-methyl-3-oxo-pentanoyl-ACPNADP+ oxidoreductase (EC 1.1.1.100), encoded by A1U5_RS16485 or A1U5_RS21960. MetaNetX MNXR27684.
- 3-methylbutanoyl-ACP,isovaleryl-ACP + H+ + Malonyl-[acyl-carrier protein] → 5-methyl-3-oxo-hexanoyl-ACP + acyl carrier protein + CO2 in the cytosol. 3-methylbutanoyl-ACPmalonyl-[acyl-carrier-protein] C-acyltransferase (decarboxylating) (EC 2.3.1.41), encoded by A1U5_RS16475 and A1U5_RS16495. MetaNetX MNXR47561.
- 5-methyl-3-oxo-hexanoyl-ACP + H+ + NADPH ⇌ 5-methyl-3-hydroxy-hexanoyl-ACP + NADP+ in the cytosol. 5-methyl-3-oxo-hexanoyl-ACPNADP+ oxidoreductase (EC 1.1.1.100), encoded by A1U5_RS21960 or A1U5_RS16485. MetaNetX MNXR27659.
- 5-methyl-3-hydroxy-hexanoyl-ACP → 5-methyl-trans-hex-2-enoyl-ACP + H2O in the cytosol. 5-methyl-3-hydroxy-hexanoyl-ACP hydro-lyase (EC 4.2.1.59), no gene assigned. MetaNetX MNXR27660.
- 5-methyl-trans-hex-2-enoyl-ACP + H+ + NADH → 5-methyl-hexanoyl-ACP + NAD+ in the cytosol. 5-methyl-trans-hex-2-enoyl-ACPNAD+ oxidoreductase (A-specific) (EC 1.3.1.9), encoded by A1U5_RS15605. MetaNetX MNXR27713.
- 5-methyl-hexanoyl-ACP + H+ + Malonyl-[acyl-carrier protein] → 7-methyl-3-oxo-octanoyl-ACP + acyl carrier protein + CO2 in the cytosol. 5-methyl-hexanoyl-ACPmalonyl-[acyl-carrier-protein] C-acyltransferase (decarboxylating) (EC 2.3.1.41), encoded by A1U5_RS16495 and A1U5_RS16475. MetaNetX MNXR47562.
- 7-methyl-3-oxo-octanoyl-ACP + H+ + NADPH ⇌ 7-methyl-3-hydroxy-octanoyl-ACP + NADP+ in the cytosol. 7-methyl-3-oxo-octanoyl-ACPNADP+ oxidoreductase (EC 1.1.1.100), encoded by A1U5_RS21960 or A1U5_RS16485. MetaNetX MNXR27663.
- 7-methyl-3-hydroxy-octanoyl-ACP → 7-methyl-trans-oct-2-enoyl-ACP + H2O in the cytosol. 7-methyl-3-hydroxy-octanoyl-ACP hydro-lyase (EC 4.2.1.59), no gene assigned. MetaNetX MNXR27664.
- 7-methyl-trans-oct-2-enoyl-ACP + H+ + NADH → 7-methyl-octanoyl-ACP + NAD+ in the cytosol. 7-methyl-trans-oct-2-enoyl-ACPNAD+ oxidoreductase (A-specific) (EC 1.3.1.9), encoded by A1U5_RS15605. MetaNetX MNXR27714.
- 7-methyl-octanoyl-ACP + H+ + Malonyl-[acyl-carrier protein] → 9-methyl-3-oxo-decanoyl-ACP + acyl carrier protein + CO2 in the cytosol. 7-methyl-octanoyl-ACPmalonyl-[acyl-carrier-protein] C-acyltransferase (decarboxylating) (EC 2.3.1.41), encoded by A1U5_RS16475 and A1U5_RS16495. MetaNetX MNXR47563.
- 9-methyl-3-oxo-decanoyl-ACP + H+ + NADPH ⇌ 9-methyl-3-hydroxy-decanoyl-ACP + NADP+ in the cytosol. 9-methyl-3-oxo-decanoyl-ACPNADP+ oxidoreductase (EC 1.1.1.100), encoded by A1U5_RS21960 or A1U5_RS16485. MetaNetX MNXR27667.
- 9-methyl-3-hydroxy-decanoyl-ACP → 9-methyl-trans-dec-2-enoyl-ACP + H2O in the cytosol. 9-methyl-3-hydroxy-decanoyl-ACP hydro-lyase (EC 4.2.1.59), no gene assigned. MetaNetX MNXR27668.
- 9-methyl-trans-dec-2-enoyl-ACP + H+ + NADH → 9-methyl-decanoyl-ACP + NAD+ in the cytosol. 9-methyl-trans-dec-2-enoyl-ACPNAD+ oxidoreductase (A-specific) (EC 1.3.1.9), encoded by A1U5_RS15605. MetaNetX MNXR27715.
- 9-methyl-decanoyl-ACP + H+ + Malonyl-[acyl-carrier protein] → 11-methyl-3-oxo-dodecanoyl-ACP + acyl carrier protein + CO2 in the cytosol. 9-methyl-decanoyl-ACPmalonyl-[acyl-carrier-protein] C-acyltransferase (decarboxylating) (EC 2.3.1.41), encoded by A1U5_RS16475 and A1U5_RS16495. MetaNetX MNXR47564.
- 11-methyl-3-oxo-dodecanoyl-ACP + H+ + NADPH ⇌ 11-methyl-3-hydroxy-dodecanoyl-ACP + NADP+ in the cytosol. 11-methyl-3-oxo-dodecanoyl-ACPNADP+ oxidoreductase (EC 1.1.1.100), encoded by A1U5_RS21960 or A1U5_RS16485. MetaNetX MNXR27671.
- 11-methyl-3-hydroxy-dodecanoyl-ACP → 11-methyl-trans-dodec-2-enoyl-ACP + H2O in the cytosol. 11-methyl-3-hydroxy-dodecanoyl-ACP hydro-lyase (EC 4.2.1.59), no gene assigned. MetaNetX MNXR27672.
- 11-methyl-trans-dodec-2-enoyl-ACP + H+ + NADH → 11-methyl-dodecanoyl-ACP + NAD+ in the cytosol. 11-methyl-trans-dodec-2-enoyl-ACPNAD+ oxidoreductase (A-specific) (EC 1.3.1.9), encoded by A1U5_RS15605. MetaNetX MNXR27716.
- 2-methylbutanoyl-ACP,2-methylbutyryl-ACP + H+ + Malonyl-[acyl-carrier protein] → 4-methyl-3-oxo-hexanoyl-ACP + acyl carrier protein + CO2 in the cytosol. 4-methyl-3-oxo-hexanoyl-ACPmalonyl-[acyl-carrier-protein] C-acyltransferase (decarboxylating) (EC 2.3.1.41), encoded by A1U5_RS16475 and A1U5_RS16495. MetaNetX MNXR47554.
- 4-methyl-3-oxo-hexanoyl-ACP + H+ + NADPH ⇌ 4-methyl-3-hydroxy-hexanoyl-ACP + NADP+ in the cytosol. 4-methyl-3-oxo-hexanoyl-ACPNADP+ oxidoreductase (EC 1.1.1.100), encoded by A1U5_RS21960 or A1U5_RS16485. MetaNetX MNXR27634.
- 4-methyl-3-hydroxy-hexanoyl-ACP → 4-methyl-trans-hex-2-enoyl-ACP + H2O in the cytosol. 4-methyl-3-hydroxy-hexanoyl-ACP hydro-lyase (EC 4.2.1.59), no gene assigned. MetaNetX MNXR27635.
- 4-methyl-trans-hex-2-enoyl-ACP + H+ + NADH → 4-methyl-hexanoyl-ACP + NAD+ in the cytosol. 4-methyl-trans-hex-2-enoyl-ACPNAD+ oxidoreductase (A-specific) (EC 1.3.1.9), encoded by A1U5_RS15605. MetaNetX MNXR27707.
- 4-methyl-hexanoyl-ACP + H+ + Malonyl-[acyl-carrier protein] → 6-methyl-3-oxo-octanoyl-ACP + acyl carrier protein + CO2 in the cytosol. 4-methyl-hexanoyl-ACPmalonyl-[acyl-carrier-protein] C-acyltransferase (decarboxylating) (EC 2.3.1.41), encoded by A1U5_RS16495 and A1U5_RS16475. MetaNetX MNXR47555.
- 6-methyl-3-oxo-octanoyl-ACP + H+ + NADPH ⇌ 6-methyl-3-hydroxy-octanoyl-ACP + NADP+ in the cytosol. 6-methyl-3-oxo-octanoyl-ACPNADP+ oxidoreductase (EC 1.1.1.100), encoded by A1U5_RS16485 or A1U5_RS21960. MetaNetX MNXR27638.
- 6-methyl-3-hydroxy-octanoyl-ACP → 6-methyl-trans-oct-2-enoyl-ACP + H2O in the cytosol. 6-methyl-3-hydroxy-octanoyl-ACP hydro-lyase (EC 4.2.1.59), no gene assigned. MetaNetX MNXR27639.
- 6-methyl-trans-oct-2-enoyl-ACP + H+ + NADH → 6-methyl-octanoyl-ACP + NAD+ in the cytosol. 6-methyl-trans-oct-2-enoyl-ACPNAD+ oxidoreductase (A-specific) (EC 1.3.1.9), encoded by A1U5_RS15605. MetaNetX MNXR27708.
- 6-methyl-octanoyl-ACP + H+ + Malonyl-[acyl-carrier protein] → 8-methyl-3-oxo-decanoyl-ACP + acyl carrier protein + CO2 in the cytosol. 6-methyl-octanoyl-ACPmalonyl-[acyl-carrier-protein] C-acyltransferase (decarboxylating) (EC 2.3.1.41), encoded by A1U5_RS16495 and A1U5_RS16475. MetaNetX MNXR47556.
- 8-methyl-3-oxo-decanoyl-ACP + H+ + NADPH ⇌ 8-methyl-3-hydroxy-decanoyl-ACP + NADP+ in the cytosol. 8-methyl-3-oxo-decanoyl-ACPNADP+ oxidoreductase (EC 1.1.1.100), encoded by A1U5_RS16485 or A1U5_RS21960. MetaNetX MNXR27642.
- 8-methyl-3-hydroxy-decanoyl-ACP → 8-methyl-trans-dec-2-enoyl-ACP + H2O in the cytosol. 8-methyl-3-hydroxy-decanoyl-ACP hydro-lyase (EC 4.2.1.59), no gene assigned. MetaNetX MNXR27643.
- 8-methyl-trans-dec-2-enoyl-ACP + H+ + NADH → 8-methyl-decanoyl-ACP + NAD+ in the cytosol. 8-methyl-trans-dec-2-enoyl-ACPNAD+ oxidoreductase (A-specific) (EC 1.3.1.9), encoded by A1U5_RS15605. MetaNetX MNXR27709.
- 8-methyl-decanoyl-ACP + H+ + Malonyl-[acyl-carrier protein] → 10-methyl-3-oxo-dodecanoyl-ACP + acyl carrier protein + CO2 in the cytosol. 8-methyl-decanoyl-ACPmalonyl-[acyl-carrier-protein] C-acyltransferase (decarboxylating) (EC 2.3.1.41), encoded by A1U5_RS16495 and A1U5_RS16475. MetaNetX MNXR47557.
- 10-methyl-3-oxo-dodecanoyl-ACP + H+ + NADPH ⇌ 10-methyl-3-hydroxy-dodecanoyl-ACP + NADP+ in the cytosol. 10-methyl-3-oxo-dodecanoyl-ACPNADP+ oxidoreductase (EC 1.1.1.100), encoded by A1U5_RS16485 or A1U5_RS21960. MetaNetX MNXR27646.
- 10-methyl-3-hydroxy-dodecanoyl-ACP → 10-methyl-trans-dodec-2-enoyl-ACP + H2O in the cytosol. 10-methyl-3-hydroxy-dodecanoyl-ACP hydro-lyase (EC 4.2.1.59), no gene assigned. MetaNetX MNXR27647.
- 10-methyl-trans-dodec-2-enoyl-ACP + H+ + NADH → 10-methyl-dodecanoyl-ACP + NAD+ in the cytosol. 10-methyl-trans-dodec-2-enoyl-ACPNAD+ oxidoreductase (A-specific) (EC 1.3.1.9), encoded by A1U5_RS15605. MetaNetX MNXR27710.
- 4-methyl-pentanoyl-ACP + H+ + Malonyl-[acyl-carrier protein] → 6-methyl-3-oxo-heptanoyl-ACP + acyl carrier protein + CO2 in the cytosol. 4-methyl-pentanoyl-ACPmalonyl-[acyl-carrier-protein] C-acyltransferase (decarboxylating) (EC 2.3.1.41), encoded by A1U5_RS16475 and A1U5_RS16495. MetaNetX MNXR47569.
- 6-methyl-3-oxo-heptanoyl-ACP + H+ + NADPH ⇌ 6-methyl-3-hydroxy-heptanoyl-ACP + NADP+ in the cytosol. 6-methyl-3-oxo-heptanoyl-ACPNADP+ oxidoreductase (EC 1.1.1.100), encoded by A1U5_RS21960 or A1U5_RS16485. MetaNetX MNXR27688.
- Butyryl-ACP (n-C4:0ACP) + H+ + Malonyl-[acyl-carrier protein] → 3-Oxohexanoyl-[acyl-carrier protein] + acyl carrier protein + CO2 in the cytosol. 3-oxoacyl-[acyl-carrier-protein] synthase (n-C6:0) (EC 2.3.1.41), encoded by (A1U5_RS16475 and A1U5_RS16495) or A1U5_RS10155. MetaNetX MNXR81385.
- 3-Oxohexanoyl-[acyl-carrier protein] + H+ + NADPH ⇌ (R)-3-Hydroxyhexanoyl-[acyl-carrier protein] + NADP+ in the cytosol. 3-oxoacyl-[acyl-carrier-protein] reductase (n-C6:0) (EC 1.1.1.100), encoded by A1U5_RS16485 or A1U5_RS21960. MetaNetX MNXR68190.
- (R)-3-Hydroxyhexanoyl-[acyl-carrier protein] → H2O + trans-Hex-2-enoyl-[acyl-carrier protein] in the cytosol. 3-hydroxyacyl-[acyl-carrier-protein] dehydratase (n-C6:0) (EC 4.2.1.59), no gene assigned. MetaNetX MNXR68177.
- H+ + NADH + trans-Hex-2-enoyl-[acyl-carrier protein] → Hexanoyl-ACP (n-C6:0ACP) + NAD+ in the cytosol. enoyl-[acyl-carrier-protein] reductase (NADH) (n-C6:0) (EC 1.3.1.9), encoded by A1U5_RS15605. MetaNetX MNXR68780.
- H+ + Hexanoyl-ACP (n-C6:0ACP) + Malonyl-[acyl-carrier protein] → 3-Oxooctanoyl-[acyl-carrier protein] + acyl carrier protein + CO2 in the cytosol. 3-oxoacyl-[acyl-carrier-protein] synthase (n-C8:0) (EC 2.3.1.41), encoded by (A1U5_RS16475 and A1U5_RS16495) or A1U5_RS10155. MetaNetX MNXR81386.
- 3-Oxooctanoyl-[acyl-carrier protein] + H+ + NADPH ⇌ (R)-3-Hydroxyoctanoyl-[acyl-carrier protein] + NADP+ in the cytosol. 3-oxoacyl-[acyl-carrier-protein] reductase (n-C8:0) (EC 1.1.1.100), encoded by A1U5_RS16485 or A1U5_RS21960. MetaNetX MNXR68191.
- (R)-3-Hydroxyoctanoyl-[acyl-carrier protein] → H2O + trans-Oct-2-enoyl-[acyl-carrier protein] in the cytosol. 3-hydroxyacyl-[acyl-carrier-protein] dehydratase (n-C8:0) (EC 4.2.1.59), no gene assigned. MetaNetX MNXR68178.
- H+ + NADH + trans-Oct-2-enoyl-[acyl-carrier protein] → NAD+ + Octanoyl-ACP (n-C8:0ACP) in the cytosol. enoyl-[acyl-carrier-protein] reductase (NADH) (n-C8:0) (EC 1.3.1.9), encoded by A1U5_RS15605. MetaNetX MNXR68782.
- 6-methyl-heptanoyl-ACP + H+ + Malonyl-[acyl-carrier protein] → 8-methyl-3-oxo-nonanoyl-ACP + acyl carrier protein + CO2 in the cytosol. 6-methyl-heptanoyl-ACPmalonyl-[acyl-carrier-protein] C-acyltransferase (decarboxylating) (EC 2.3.1.41), encoded by A1U5_RS16475 and A1U5_RS16495. MetaNetX MNXR47570.
- 8-methyl-3-oxo-nonanoyl-ACP + H+ + NADPH ⇌ 8-methyl-3-hydroxy-nonanoyl-ACP + NADP+ in the cytosol. 8-methyl-3-oxo-nonanoyl-ACPNADP+ oxidoreductase (EC 1.1.1.100), encoded by A1U5_RS21960 or A1U5_RS16485. MetaNetX MNXR27692.
- 8-methyl-nonanoyl-ACP + H+ + Malonyl-[acyl-carrier protein] → 10-methyl-3-oxo-undecanoyl-ACP + acyl carrier protein + CO2 in the cytosol. 8-methyl-nonanoyl-ACPmalonyl-[acyl-carrier-protein] C-acyltransferase (decarboxylating) (EC 2.3.1.41), encoded by A1U5_RS16495 and A1U5_RS16475. MetaNetX MNXR47571.
- 10-methyl-3-oxo-undecanoyl-ACP + H+ + NADPH ⇌ 10-methyl-3-hydroxy-undecanoyl-ACP + NADP+ in the cytosol. 10-methyl-3-oxo-undecanoyl-ACPNADP+ oxidoreductase (EC 1.1.1.100), encoded by A1U5_RS21960 or A1U5_RS16485. MetaNetX MNXR27696.
- Acetyl-ACP + H+ + Malonyl-[acyl-carrier protein] → acyl carrier protein + Acetoacetyl-ACP + CO2 in the cytosol. beta-ketoacyl-ACP synthase (EC 2.3.1.41), encoded by (A1U5_RS16475 and A1U5_RS16495) or A1U5_RS10155. MetaNetX MNXR83172.
- Acetoacetyl-ACP + H+ + NADPH ⇌ (3R)-3-Hydroxyacyl-[acyl-carrier protein] + NADP+ in the cytosol. 3-oxoacyl-[acyl-carrier-protein] reductase (n-C4:0) (EC 1.1.1.100), encoded by A1U5_RS16485 or A1U5_RS21960. MetaNetX MNXR74285.
- (3R)-3-Hydroxyacyl-[acyl-carrier protein] → But-2-enoyl-[acyl-carrier protein] + H2O in the cytosol. 3-hydroxyacyl-[acyl-carrier-protein] dehydratase (n-C4:0) (EC 4.2.1.59), no gene assigned. MetaNetX MNXR71008.
- But-2-enoyl-[acyl-carrier protein] + H+ + NADH → Butyryl-ACP (n-C4:0ACP) + NAD+ in the cytosol. enoyl-[acyl-carrier-protein] reductase (NADH) (n-C4:0) (EC 1.3.1.9), encoded by A1U5_RS15605.
- 12-methyl-trans-tridec-2-enoyl-ACP + H+ + NADH → 12-methyl-tridecanoyl-ACP + NAD+ in the cytosol. 12-methyl-trans-tridec-2-enoyl-ACPNAD+ oxidoreductase (A-specific) (EC 1.3.1.9), encoded by A1U5_RS15605. MetaNetX MNXR27723.
- 14-methyl-trans-pentadec-2-enoyl-ACP + H+ + NADH → 14-methyl-pentadecanoyl-ACP + NAD+ in the cytosol. 14-methyl-trans-pentadec-2-enoyl-ACPNAD+ oxidoreductase (A-specific) (EC 1.3.1.9), encoded by A1U5_RS15605. MetaNetX MNXR27724.
- 4-methyl-trans-pent-2-enoyl-ACP + H+ + NADH → 4-methyl-pentanoyl-ACP + NAD+ in the cytosol. 4-methyl-trans-pent-2-enoyl-ACPNAD+ oxidoreductase (A-specific) (EC 1.3.1.9), encoded by A1U5_RS15605. MetaNetX MNXR27719.
- 6-methyl-trans-hept-2-enoyl-ACP + H+ + NADH → 6-methyl-heptanoyl-ACP + NAD+ in the cytosol. 6-methyl-trans-hept-2-enoyl-ACPNAD+ oxidoreductase (A-specific) (EC 1.3.1.9), encoded by A1U5_RS15605. MetaNetX MNXR27720.
- 8-methyl-trans-non-2-enoyl-ACP + H+ + NADH → 8-methyl-nonanoyl-ACP + NAD+ in the cytosol. 8-methyl-trans-non-2-enoyl-ACPNAD+ oxidoreductase (A-specific) (EC 1.3.1.9), encoded by A1U5_RS15605. MetaNetX MNXR27721.
- 2-Methylprop-2-enoyl-CoA + H2O → (S)-3-Hydroxyisobutyryl-CoA in the cytosol. 3-hydroxyacyl-CoA dehydratase (3-hydroxyisobutyryl-CoA) (EC 4.2.1.17), encoded by A1U5_RS10070 or A1U5_RS01545. MetaNetX MNXR32870.
- 2-methylcrotonoyl-CoA(4-) + H2O ⇌ (2S,3S)-3-hydroxy-2-methylbutanoyl-CoA(4-) in the cytosol. 2-Methylprop-2-enoyl-CoA (2-Methylbut-2-enoyl-CoA) (EC 4.2.1.17), encoded by A1U5_RS10070 or A1U5_RS01545. MetaNetX MNXR1873.
- (2S,3S)-3-hydroxy-2-methylbutanoyl-CoA(4-) + NAD+ ⇌ 2-methylacetoacetyl-CoA(4-) + H+ + NADH in the cytosol. 3-hydroxyacyl-CoA dehydrogenase (2-Methylacetoacetyl-CoA) (EC 1.1.1.35), encoded by ((A1U5_RS14540 or A1U5_RS10070 or A1U5_RS01545) and unknown gene) or (A1U5_RS01545 or A1U5_RS10070 or A1U5_RS14540). MetaNetX MNXR2909.
- ATP + CoA + tetradecanoate (n-C14:0) → AMP + Diphosphate + Tetradecanoyl-CoA (n-C14:0CoA) in the cytosol. Fatty-Acid- Coenzyme A Ligase (Tetradecanoate) (EC 6.2.1.3), encoded by A1U5_RS13085 or WP_001295492.1.
- ATP + CoA + Hexadecanoate (n-C16:0) → AMP + Palmitoyl-CoA (n-C16:0CoA) + Diphosphate in the cytosol. C160 Fatty Acid Activation (EC 6.2.1.3), encoded by A1U5_RS13085 or WP_001295492.1.
- ATP + CoA + Hexadecenoate (n-C16:1) ⇌ AMP + Hexadecenoyl-CoA (n-C16:1CoA) + Diphosphate in the cytosol. Fatty-Acid- Coenzyme A Ligase (Hexadecenoate), encoded by WP_001295492.1 or A1U5_RS13085. MetaNetX MNXR99156.
- ATP + CoA + octadecanoate (n-C18:0) → AMP + Diphosphate + Stearoyl-CoA (n-C18:0CoA) in the cytosol. C180 Fatty Acid Activation (EC 6.2.1.3), encoded by WP_001295492.1 or A1U5_RS13085.
- ATP + CoA + octadecenoate (n-C18:1) → AMP + Octadecenoyl-CoA (n-C18:1CoA) + Diphosphate in the cytosol. C181 Fatty Acid Activation (EC 6.2.1.3), encoded by WP_001295492.1 or A1U5_RS13085.
- ATP + CoA + Fatty acid (Anteiso-C15:0) ⇌ fa4coa,Anteiso-C15:0 CoA Anteisopentadecanoyl-CoA + AMP + Diphosphate in the cytosol. fatty-acid--CoA ligase (ANTEISO15) (EC 6.2.1.3), encoded by WP_001295492.1 or A1U5_RS13085. MetaNetX MNXR27602.
- ATP + CoA + Fatty acid (Anteiso-C17:0) ⇌ fa12coa,Anteiso-C17:0 CoA Anteisoheptadecanoyl-CoA + AMP + Diphosphate in the cytosol. fatty-acid--CoA ligase (ANTEISO17) (EC 6.2.1.3), encoded by A1U5_RS13085 or WP_001295492.1. MetaNetX MNXR27605.
- ATP + CoA + Fatty acid (Iso-C14:0) ⇌ AMP + fa1coa,Iso-C14:0 CoA Isotetradecanoyl-CoA + Diphosphate in the cytosol. fatty-acid--CoA ligase (ISO14) (EC 6.2.1.3), encoded by A1U5_RS13085 or WP_001295492.1. MetaNetX MNXR27601.
- ATP + CoA + Fatty acid (Iso-C15:0) ⇌ AMP + fa3coa,Iso-C15:0 CoA Isopentadecanoyl-CoA + Diphosphate in the cytosol. fatty-acid--CoA ligase (ISO15) (EC 6.2.1.3), encoded by WP_001295492.1 or A1U5_RS13085. MetaNetX MNXR27603.
- ATP + CoA + Fatty acid (iso-C16:0) ⇌ AMP + fa6coa,Iso-C16:0 CoA Isohexadecanoyl-CoA + Diphosphate in the cytosol. fatty-acid--CoA ligase (ISO16) (EC 6.2.1.3), encoded by WP_001295492.1 or A1U5_RS13085. MetaNetX MNXR27604.
- ATP + CoA + Fatty acid (Iso-C17:0) ⇌ AMP + fa11coa, Iso-C17:0 CoA Isoheptadecanoyl-CoA + Diphosphate in the cytosol. fatty-acid--CoA ligase (ISO17) (EC 6.2.1.3), encoded by A1U5_RS13085 or WP_001295492.1. MetaNetX MNXR27606.
- Acetoacetyl-CoA + H+ + NADH ⇌ (S)-3-hydroxybutanoyl-CoA(4-) + NAD+ in the cytosol. 3-hydroxyacyl-CoA dehydrogenase (acetoacetyl-CoA) (EC 1.1.1.35), encoded by ((A1U5_RS10070 or A1U5_RS01545 or A1U5_RS14540) and unknown gene) or (A1U5_RS10070 or A1U5_RS01545 or A1U5_RS14540). MetaNetX MNXR2899.
- (S)-3-hydroxybutanoyl-CoA(4-) ⇌ crotonoyl-CoA(4-) + H2O in the cytosol. 3-hydroxyacyl-CoA dehydratase (3-hydroxybutanoyl-CoA) (EC 4.2.1.17), encoded by A1U5_RS01545 or A1U5_RS10070. MetaNetX MNXR1863.
- 3-Oxohexanoyl-CoA + H+ + NADH ⇌ (S)-3-Hydroxyhexanoyl-CoA + NAD+ in the cytosol. 3-hydroxyacyl-CoA dehydrogenase (3-oxohexanoyl-CoA) (EC 1.1.1.35), encoded by (unknown gene and (A1U5_RS14540 or A1U5_RS10070 or A1U5_RS01545)) or (A1U5_RS14540 or A1U5_RS10070 or A1U5_RS01545). MetaNetX MNXR2901.
- 3-Oxooctanoyl-CoA + H+ + NADH ⇌ (S)-3-Hydroxyoctanoyl-CoA + NAD+ in the cytosol. 3-hydroxyacyl-CoA dehydrogenase (3-oxooctanoyl-CoA) (EC 1.1.1.35), encoded by (unknown gene and (A1U5_RS14540 or A1U5_RS10070 or A1U5_RS01545)) or (A1U5_RS10070 or A1U5_RS01545 or A1U5_RS14540). MetaNetX MNXR2902.
- (S)-3-Hydroxyoctanoyl-CoA ⇌ H2O + trans-Oct-2-enoyl-CoA in the cytosol. 3-hydroxyacyl-CoA dehydratase (3-hydroxyoctanoyl-CoA) (EC 4.2.1.17), encoded by A1U5_RS01545 or A1U5_RS10070. MetaNetX MNXR1867.
- 3-Oxodecanoyl-CoA + H+ + NADH ⇌ (S)-3-Hydroxydecanoyl-CoA + NAD+ in the cytosol. 3-hydroxyacyl-CoA dehydrogenase (3-oxodecanoyl-CoA) (EC 1.1.1.35), encoded by (unknown gene and (A1U5_RS14540 or A1U5_RS01545 or A1U5_RS10070)) or (A1U5_RS14540 or A1U5_RS10070 or A1U5_RS01545). MetaNetX MNXR2903.
- (S)-3-Hydroxydecanoyl-CoA ⇌ trans-Dec-2-enoyl-CoA + H2O in the cytosol. 3-hydroxyacyl-CoA dehydratase (3-hydroxydecanoyl-CoA) (EC 4.2.1.17), encoded by A1U5_RS10070 or A1U5_RS01545. MetaNetX MNXR1868.
- 3-Oxododecanoyl-CoA + H+ + NADH ⇌ (S)-3-Hydroxydodecanoyl-CoA + NAD+ in the cytosol. 3-hydroxyacyl-CoA dehydrogenase (3-oxododecanoyl-CoA) (EC 1.1.1.35), encoded by (unknown gene and (A1U5_RS10070 or A1U5_RS01545 or A1U5_RS14540)) or (A1U5_RS14540 or A1U5_RS10070 or A1U5_RS01545). MetaNetX MNXR2904.
- (S)-3-Hydroxydodecanoyl-CoA ⇌ trans-Dodec-2-enoyl-CoA + H2O in the cytosol. 3-hydroxyacyl-CoA dehydratase (3-hydroxydodecanoyl-CoA) (EC 4.2.1.17), encoded by A1U5_RS10070 or A1U5_RS01545. MetaNetX MNXR1869.
- 3-Oxotetradecanoyl-CoA + H+ + NADH ⇌ (S)-3-Hydroxytetradecanoyl-CoA + NAD+ in the cytosol. 3-hydroxyacyl-CoA dehydrogenase (3-oxotetradecanoyl-CoA) (EC 1.1.1.35), encoded by ((A1U5_RS01545 or A1U5_RS10070 or A1U5_RS14540) and unknown gene) or (A1U5_RS10070 or A1U5_RS01545 or A1U5_RS14540). MetaNetX MNXR2905.
- (S)-3-Hydroxytetradecanoyl-CoA ⇌ H2O + trans-Tetradec-2-enoyl-CoA in the cytosol. 3-hydroxyacyl-CoA dehydratase (3-hydroxytetradecanoyl-CoA) (EC 4.2.1.17), encoded by A1U5_RS10070 or A1U5_RS01545. MetaNetX MNXR1870.
- 3-oxopalmitoyl-CoA(4-) + H+ + NADH ⇌ (S)-3-Hydroxyhexadecanoyl-CoA + NAD+ in the cytosol. 3-hydroxyacyl-CoA dehydrogenase (3-oxohexadecanoyl-CoA) (EC 1.1.1.35), encoded by ((A1U5_RS01545 or A1U5_RS10070 or A1U5_RS14540) and unknown gene) or (A1U5_RS01545 or A1U5_RS10070 or A1U5_RS14540). MetaNetX MNXR2906.
- (S)-3-Hydroxyhexadecanoyl-CoA ⇌ H2O + trans-Hexadec-2-enoyl-CoA in the cytosol. 3-hydroxyacyl-CoA dehydratase (3-hydroxyhexadecanoyl-CoA) (EC 4.2.1.17), encoded by A1U5_RS01545 or A1U5_RS10070. MetaNetX MNXR1871.
- (3S)-3-Hydroxyadipyl-CoA + NAD+ → H+ + NADH + 3-Oxoadipyl-CoA in the cytosol. 3-hydroxyadipyl-CoA dehydrogenase (NADH) (EC 1.1.1.35), encoded by (unknown gene and (A1U5_RS01545 or A1U5_RS10070 or A1U5_RS14540)) or (A1U5_RS10070 or A1U5_RS01545 or A1U5_RS14540). MetaNetX MNXR60328.
- docosanoylcoa + H2O ⇌ CoA + Behenic acid + H+ in the cytosol. Palmitoyl Coenzyme A Hydrolase, encoded by WP_001558687.1 or WP_001559457.1 or A1U5_RS20095 or A1U5_RS11170. MetaNetX MNXR103463.
- H2O + tetracosanoyl-CoA (n-C24:0CoA) ⇌ CoA + H+ + lignocerate in the cytosol. Palmitoyl Coenzyme A Hydrolase (EC 3.1.2.2), encoded by WP_001558687.1 or WP_001559457.1 or A1U5_RS20095 or A1U5_RS11170.
- H2O + nervonyl coenzyme A ⇌ CoA + H+ + nervonate in the cytosol. RE3237, encoded by WP_001558687.1 or WP_001559457.1 or A1U5_RS20095 or A1U5_RS11170. MetaNetX MNXR103843.
- 11-cis-eicosenoyl-CoA + H2O ⇌ Eicosenoic acid + CoA + H+ in the cytosol. RE3238, encoded by A1U5_RS20095 or WP_001559457.1 or WP_001558687.1 or A1U5_RS11170. MetaNetX MNXR103844.
- cis-13-docosenoyl-CoA + H2O ⇌ CoA + docosenoic acid (C22:1) + H+ in the cytosol. RE3239, encoded by A1U5_RS20095 or WP_001559457.1 or WP_001558687.1 or A1U5_RS11170. MetaNetX MNXR103845.